Pyrimidine metabolism in Corynebacterium aurimucosum ATCC 700975
Subsystem of EMBL GEMs Corynebacterium aurimucosum ATCC 700975, a genome-scale metabolic model of Corynebacterium aurimucosum ATCC 700975. It holds 4 reactions and 2 genes.
The model file names no subsystems; reactions are grouped by the subsystem or pathway that their identifiers have in BiGG, VMH, KEGG or MetaCyc, so a group may be only a fragment of its pathway.

- DCMP + H+ + H2O <-> DUMP + Ammonium in the cytosol. DCMP deaminase (EC 3.5.4.12), no gene assigned.
- CTP + H+ + H2O -> Ammonium + UTP in the cytosol. DCTP deaminase (EC 3.5.4.13), encoded by dcd.
- Cytidine + ITP -> CMP + H+ + IDP in the cytosol. ITP:cytidine 5'-phosphotransferase (EC 2.7.1.48), encoded by upp.
- ITP + Uridine -> H+ + IDP + UMP in the cytosol. Uridine kinase (ITP:Uridine) (EC 2.7.1.48), encoded by upp.